One subsystem of 161 (emmaatlls/git_repository_emma), a genome-scale metabolic model of an organism or community that the file does not name: 7 reactions and 1 gene.
The model file names no subsystems; reactions are grouped by the subsystem or pathway that their identifiers have in BiGG, VMH, KEGG or MetaCyc, so a group may be only a fragment of its pathway.

1. FMN dependent monooxygenase  ethanesulfonate
   Ethanesulfonate + Flavin mononucleotide reduced C17H21N4O9P + O2 → Acetaldehyde + FMN C17H19N4O9P + H2O + H+ + Sulfite  (cytosol)
   Genes: JKJGDJ_01168

2. FMN dependent monooxygenase  butanesulfonate
   Butanesulfonate + Flavin mononucleotide reduced C17H21N4O9P + O2 → Butanal + FMN C17H19N4O9P + H2O + H+ + Sulfite  (cytosol)
   Genes: JKJGDJ_01168

3. FMN dependent monooxygenase  hexanesulfonate
   Flavin mononucleotide reduced C17H21N4O9P + Hexanesulfonate + O2 → FMN C17H19N4O9P + H2O + H+ + Hexanal + Sulfite  (cytosol)
   Genes: JKJGDJ_01168

4. FMN dependent monooxygenase  taurine
   Flavin mononucleotide reduced C17H21N4O9P + O2 + Taurine → Aminoacetaldehyde C2H5NO + FMN C17H19N4O9P + H2O + H+ + Sulfite  (cytosol)
   Genes: JKJGDJ_01168

5. FMN dependent monooxygenase  sulfoacetate
   Flavin mononucleotide reduced C17H21N4O9P + O2 + Sulfoacetate → FMN C17H19N4O9P + Glyoxylate + H2O + H+ + Sulfite  (cytosol)
   Genes: JKJGDJ_01168

6. FMN dependent monooxygenase  isethionate
   Flavin mononucleotide reduced C17H21N4O9P + Isethionate + O2 → FMN C17H19N4O9P + Glycolaldehyde + H2O + H+ + Sulfite  (cytosol)
   Genes: JKJGDJ_01168

7. FmnRD dependent monooxygenase  methanesulfonate
   Flavin mononucleotide reduced C17H21N4O9P + Methanesulfonate + O2 → Formaldehyde + FMN C17H19N4O9P + H2O + H+ + Sulfite  (cytosol)
   Genes: JKJGDJ_01168

Subsystem: Phosphate and sulfur